One subsystem of 2702.468 (emmamglass/bacterialvaginosis_interactions), a genome-scale metabolic model of Gardnerella vaginalis: 10 reactions and 10 genes.
The model file names no subsystems; reactions are grouped by the subsystem or pathway that their identifiers have in BiGG, VMH, KEGG or MetaCyc, so a group may be only a fragment of its pathway.
The model names genes by KEGG entries, such as bana:BARAN1_0251. These are probably homologs, not this organism's own genes.

1. Nicotinamide ribonucleotide phosphohydrolase, EC 3.1.3.5
   Nicotinamide ribonucleotide + H2O <=> Phosphate + N-Ribosylnicotinamide  (cytosol)
   Genes: bana:BARAN1_0251

2. N-ribosylnicotinamide ribohydrolase, EC 3.2.2.-, 3.2.2.1
   N-Ribosylnicotinamide + H2O => Nicotinamide + beta-D-Ribofuranose + H+  (cytosol)
   Genes: gva:HMPREF0424_0577 or gvg:HMPREF0421_21146

3. Nicotinamidase, EC 3.5.1.19, 3.5.1.4
   H2O + Nicotinamide <=> NH3 + Niacin  (cytosol)
   Genes: tep:TepRe1_1603

4. Nicotinate Phosphoribosyltransferase, EC 2.4.2.11
   Nicotinate ribonucleotide + PPi <=> PRPP + Niacin  (cytosol)
   Genes: gva:HMPREF0424_0330 or aaxa:NCTC10138_01451

5. Rxnbwi-19.X, EC 2.7.1.23
   ATP + NAD <=> NADP + ADP + H+  (cytosol)
   Genes: gva:HMPREF0424_0680

6. Nicotinamide-D-ribonucleotide amidohydrolase, EC 3.5.1.42
   H2O + Nicotinamide ribonucleotide <=> NH3 + Nicotinate ribonucleotide  (cytosol)
   Genes: gva:HMPREF0424_1022

7. Nicotinate D-ribonucleotide phosphohydrolase, EC 3.1.3.5
   H2O + Nicotinate ribonucleotide => Nicotinate D-ribonucleoside + Phosphate  (cytosol)
   Genes: bana:BARAN1_0251

8. Atp:Nicotinamide-Nucleotide Adenylyltransferase, Nucleus, EC 2.7.7.1, 2.7.7.18
   ATP + Nicotinate ribonucleotide => PPi + Deamido-NAD  (cytosol)
   Genes: gva:HMPREF0424_1016

9. Nad(+) Synthase (Glutamine-Hydrolysing), EC 6.3.5.1
   Deamido-NAD + H2O + ATP + L-Glutamine => NAD + PPi + AMP + L-Glutamate + 2 H+  (cytosol)
   Genes: gva:HMPREF0424_0887

10. Atp:Nicotinamide-Nucleotide Adenylyltransferase, Nucleus, EC 2.7.7.1, 2.7.7.18
   ATP + Nicotinamide ribonucleotide <=> NAD + PPi  (cytosol)
   Genes: gva:HMPREF0424_1016

Genes: gva:HMPREF0424_0577, gvg:HMPREF0421_21146, gva:HMPREF0424_0330, aaxa:NCTC10138_01451, gva:HMPREF0424_0887, bana:BARAN1_0251, gva:HMPREF0424_0680, tep:TepRe1_1603, gva:HMPREF0424_1022, gva:HMPREF0424_1016

Subsystem: Nicotinate and nicotinamide metabolism